One subsystem of Path2Models BMID000000142030, a genome-scale metabolic model of Prochlorococcus marinus (strain MIT 9515): 1 reaction and 1 gene.
The model assigns no subsystems; reactions are grouped by the KEGG pathway of their KEGG reaction, so a group may be only a fragment of its pathway. Arrows are two-way because the pipeline did not curate directions.

reaction | equation | compartment | EC | gene rule | PMID
(1S,2R)-1-C-(indol-3-yl)glycerol 3-phosphate D-glyceraldehyde-3-phosphate-lyase | indole + D-glyceraldehyde 3-phosphate <-> (1S,2R)-1-C-(indol-3-yl)glycerol 3-phosphate(2-) | intracellular | 4.1.2.8, 4.2.1.20 | trpA | -

Subsystem: Benzoxazinoid biosynthesis